One subsystem of Path2Models BMID000000142042, a genome-scale metabolic model of Streptococcus gallolyticus (strain UCN34): 29 reactions and 22 genes.
The model assigns no subsystems; reactions are grouped by the KEGG pathway of their KEGG reaction, so a group may be only a fragment of its pathway. Arrows are two-way because the pipeline did not curate directions.

reaction | equation | compartment | EC | gene rule | PMID
ATP:L-aspartate 4-phosphotransferase | ATP + L-aspartate(1-) ⇌ 4-phosphonato-L-aspartic acid(2-) + ADP | intracellular | 2.7.2.4 | GALLO_0331 | -
L-Aspartate-4-semialdehyde:NADP+ oxidoreductase (phosphorylating) | H(+) + 4-phosphonato-L-aspartic acid(2-) + NADPH ⇌ L-aspartate 4-semialdehyde + NADP(+) + phosphate | intracellular | 1.2.1.11 | GALLO_1113 | -
L-Homoserine:NAD+ oxidoreductase | H(+) + NADH(2-) + L-aspartate 4-semialdehyde ⇌ L-homoserine zwitterion + NAD(+) | intracellular | 1.1.1.3 | GALLO_1241 | -
L-homoserine:NADP+ oxidoreductase | H(+) + L-aspartate 4-semialdehyde + NADPH ⇌ L-homoserine zwitterion + NADP(+) | intracellular | 1.1.1.3 | GALLO_1241 | -
Succinyl-CoA:L-homoserine O-succinyltransferase | CoA + O-succinyl-L-homoserinate(1-) ⇌ L-homoserine zwitterion + succinyl-CoA(5-) | intracellular | 2.3.1.46 | GALLO_0824 | -
3-Mercaptolactate:NAD+ oxidoreductase | H(+) + NADH(2-) + 3-mercaptopyruvate ⇌ NAD(+) + 3-Mercaptolactate | intracellular | 1.1.1.27 | GALLO_1350 or GALLO_2034 | -
Methylthioadenosine methylthioribohydrolase | adenine + 5-S-methyl-5-thio-alpha-D-ribofuranose ⇌ 5'-S-methyl-5'-thioadenosine + H2O | intracellular | 3.2.2.16, 3.2.2.9 | GALLO_1719 | -
L-cystathionine L-homocysteine-lyase (deaminating; pyruvate-forming) | H2O + L-cystathionine dizwitterion ⇌ homocysteine zwitterion + NH4(+) + pyruvate | intracellular | 4.4.1.8 | GALLO_0882 or GALLO_1767 | -
5-Methyltetrahydropteroyltri-L-glutamate:L-homocysteine S-methyltransferase | homocysteine zwitterion + 5-methyltetrahydropteroyltri-L-glutamate(4-) ⇌ tetrahydropteroyltri-L-glutamate(4-) + L-methionine zwitterion | intracellular | 2.1.1.14 | GALLO_1316 or GALLO_1252 or GALLO_1315 | -
R07396 | 4-methylthio-2-oxobutanoate + L-glutamate ⇌ 2-oxoglutarate + L-methionine zwitterion | intracellular | 2.6.1.2, 2.6.1.42, 2.6.1.5, 2.6.1.57, 2.6.1.6, 2.6.1.73 | GALLO_0677 | -
ATP:L-methionine S-adenosyltransferase | H2O + ATP + L-methionine zwitterion ⇌ diphosphate(3-) + S-adenosyl-L-methionine + phosphate | intracellular | 2.5.1.6 | GALLO_0769 | -
S-Adenosyl-L-methionine:DNA (cytosine-5-)-methyltransferase | H(+) + a DNA 5-methylcytosine + S-adenosyl-L-homocysteine ⇌ DNA-Cytosines + S-adenosyl-L-methionine | intracellular | 2.1.1.37 | GALLO_0257 | -
S-Adenosyl-L-methionine:L-homocysteine S-methyltransferase | H(+) + S-adenosyl-L-homocysteine + L-methionine zwitterion ⇌ homocysteine zwitterion + S-adenosyl-L-methionine | intracellular | 2.1.1.-, 2.1.1.10 | GALLO_1252 or GALLO_1315 or GALLO_1316 | -
S-(5-deoxy-D-ribos-5-yl)-L-homocysteine homocysteine-lyase [(4S)-4,5-dihydroxypentan-2,3-dione-forming] | homocysteine zwitterion + (S)-4,5-dihydroxypentane-2,3-dione ⇌ S-(5-deoxy-D-ribos-5-yl)-L-homocysteine zwitterion | intracellular | 4.4.1.21 | GALLO_0486 | -
S-Adenosyl-L-homocysteine homocysteinylribohydrolase | adenine + S-(5-deoxy-D-ribos-5-yl)-L-homocysteine zwitterion ⇌ S-adenosyl-L-homocysteine + H2O | intracellular | 3.2.2.9 | GALLO_1719 | -
O4-succinyl-L-homoserine:hydrogen sulfide S-(3-amino-3-carboxypropyl)transferase | O-succinyl-L-homoserinate(1-) + hydrogen sulfide ⇌ homocysteine zwitterion + succinate(2-) | intracellular | 2.5.1.-, 2.5.1.48, 4.2.99.9 | GALLO_1768 | -
O-acetyl-L-homoserine acetate-lyase (L-homocysteine forming) | H(+) + thioredoxin + trioxidosulfanidosulfate(1-) + O-acetyl-L-homoserine zwitterion ⇌ homocysteine zwitterion + thioredoxin disulfide + acetate + HSO(3)(-) | intracellular | 2.5.1.49 | GALLO_1768 or GALLO_1177 | -
O3-acetyl-L-serine:hydrogen-sulfide 2-amino-2-carboxyethyltransferase | acetate + L-cysteine zwitterion ⇌ O-acetyl-L-serine zwitterion + hydrogen sulfide | intracellular | 2.5.1.47, 2.5.1.49, 2.5.1.65, 4.2.99.8 | GALLO_0500 | -
acetyl-CoA:L-serine O-acetyltransferase | CoA + O-acetyl-L-serine zwitterion ⇌ acetyl-CoA(4-) + L-serine | intracellular | 2.3.1.30 | GALLO_0225 | -
L-Serine hydro-lyase | 2-aminoacrylic acid + H2O ⇌ L-serine | intracellular | 4.3.1.17 | GALLO_2240 or GALLO_2241 | -
L-Cysteine hydrogen-sulfide-lyase (deaminating; pyruvate-forming) | H2O + L-cysteine zwitterion ⇌ H(+) + NH4(+) + pyruvate + hydrogen sulfide | intracellular | 4.1.99.1, 4.4.1.1, 4.4.1.8 | GALLO_0882 or GALLO_1767 | -
O-acetyl-L-homoserine:hydrogen sulfide S-(3-amino-3-carboxypropyl)transferase | O-acetyl-L-homoserine zwitterion + hydrogen sulfide ⇌ homocysteine zwitterion + acetate | intracellular | 2.5.1.49, 4.2.99.10, 4.2.99.8 | GALLO_1177 or GALLO_1768 | -
O-Acetyl-L-homoserine succinate-lyase (adding cysteine) | H(+) + acetate + L-cystathionine dizwitterion ⇌ L-cysteine zwitterion + O-acetyl-L-homoserine zwitterion | intracellular | 2.5.1.48, 2.5.1.49, 4.2.99.9 | GALLO_1768 | -
O-Succinyl-L-homoserine succinate-lyase (adding cysteine) | H(+) + succinate(2-) + L-cystathionine dizwitterion ⇌ L-cysteine zwitterion + O-succinyl-L-homoserinate(1-) | intracellular | 2.5.1.48, 4.2.99.9 | GALLO_1768 | -
O-Succinyl-L-homoserine succinate-lyase (deaminating; 2-oxobutanoate-forming) | H(+) + H2O + O-succinyl-L-homoserinate(1-) ⇌ 2 H(+) + NH4(+) + 2-oxobutanoate + succinate(2-) | intracellular | 2.5.1.48, 4.2.99.9 | GALLO_1768 | -
L-Cystine L-Cysteine-lyase (deaminating) | H2O + L-cystine zwitterion ⇌ NH4(+) + pyruvate + 3-disulfanyl-L-alanine zwitterion | intracellular | 4.4.1.1, 4.4.1.8 | GALLO_0882 or GALLO_1767 | -
L-Methionine:oxygen oxidoreductase (deaminating) | H2O + dioxygen + L-methionine zwitterion ⇌ NH4(+) + hydrogen peroxide + 4-methylthio-2-oxobutanoate | intracellular | 1.4.3.2 | GALLO_0677 | -
5-Methyltetrahydrofolate:L-homocysteine S-methyltransferase | L-methionine zwitterion + (6S)-5,6,7,8-tetrahydrofolate ⇌ homocysteine zwitterion + 5-methyltetrahydrofolate(2-) | intracellular | 2.1.1.13, 2.1.1.14 | GALLO_1252 or GALLO_1315 or GALLO_1316 | -
Trimethylaminoacetate:L-homosysteine S-methyltransferase | homocysteine zwitterion + betaine ⇌ N,N-dimethylglycine zwitterion + L-methionine zwitterion | intracellular | 2.1.1.5 | GALLO_1252 or GALLO_1315 or GALLO_1316 | -

Genes: GALLO_0331, GALLO_1113, GALLO_1241, GALLO_0677, GALLO_1719, GALLO_0882, GALLO_1767, GALLO_1316, GALLO_1252, GALLO_1315, GALLO_0769, GALLO_0257, GALLO_0486, GALLO_1768, GALLO_0500, GALLO_0225, GALLO_2240, GALLO_2241, GALLO_1350, GALLO_2034, GALLO_0824, GALLO_1177

Subsystem: Cysteine and methionine metabolism